Nucleotide Metabolism in an organism or community that the file does not name
Subsystem of SRR9220721.asm1 (Gibbons-Lab/2021_microbiome_course_data), a genome-scale metabolic model of an organism or community that the file does not name. It holds 47 reactions and 19 genes.
The model file names no subsystems; reactions are grouped by the subsystem or pathway that their identifiers have in BiGG, VMH, KEGG or MetaCyc, so a group may be only a fragment of its pathway.

1. Adenylate kinase (Inorganic triphosphate), EC 2.7.4.3
   AMP + Inorganic triphosphate <-> ADP + Diphosphate  (cytosol)
   Genes: k141_120_186

2. Adenylate kinase (Inorganic triphosphate)
   AMP + Inorganic triphosphate <-> ADP + Diphosphate  (cytosol)
   Genes: k141_120_186

3. NCAIR synthetase and NCAIR mutase
   5-amino-1-(5-phospho-D-ribosyl)imidazole + ATP + Bicarbonate -> 5-amino-1-(5-phospho-D-ribosyl)imidazole-4-carboxylate + ADP + H+ + Phosphate  (cytosol)
   Genes: k141_102_11 and k141_102_12

4. ATP pyridoxal 5'-phosphotransferase
   ATP + Pyridoxamine -> ADP + Pyridoxamine 5'-phosphate + H+  (cytosol)
   Genes: k141_206_150

5. Carbamate kinase
   ATP + CO2 + Ammonium -> ADP + Carbamoyl phosphate + 2 H+  (cytosol)
   Genes: k141_202_111

6. Aspartate carbamoyltransferase
   L-Aspartate + Carbamoyl phosphate -> N-Carbamoyl-L-aspartate + H+ + Phosphate  (cytosol)
   Genes: k141_111_28

7. DTTP cytidine 5'-phosphotransferase
   Cytidine + DTTP <-> CMP + DTDP + H+  (cytosol)
   Genes: k141_206_184

8. CTP synthase  NH3, EC 6.3.4.2
   ATP + Ammonium + UTP -> ADP + CTP + 2 H+ + Phosphate  (cytosol)
   Genes: k141_202_216

9. Cytidine kinase (ATP)
   ATP + Cytidine -> ADP + CMP + H+  (cytosol)
   Genes: k141_206_184

10. Cytidine kinase (GTP)
   Cytidine + GTP -> CMP + GDP + H+  (cytosol)
   Genes: k141_206_184

11. Cytidylate kinase (dCMP,dGTP)
   Cytidine + DGTP <-> CMP + DGDP + H+  (cytosol)
   Genes: k141_206_184

12. DATP cytidine 5'-phosphotransferase
   Cytidine + DATP -> CMP + DADP + H+  (cytosol)
   Genes: k141_206_184

13. DATP uridine 5'-phosphotransferase
   DATP + Uridine -> DADP + UMP + H+  (cytosol)
   Genes: k141_206_184

14. DCTP cytidine 5'-phosphotransferase
   Cytidine + DCTP -> CMP + DCDP + H+  (cytosol)
   Genes: k141_206_184

15. DGTP uridine 5'-phosphotransferase
   DGTP + Uridine -> DGDP + UMP + H+  (cytosol)
   Genes: k141_206_184

16. Dihydoorotic acid dehydrogenase NAD
   (S)-Dihydroorotate + NAD+ -> H+ + NADH + Orotate  (cytosol)
   Genes: k141_190_122

17. Deoxyribokinase
   ATP + Deoxyribose -> 2-Deoxy-D-ribose 5-phosphate + ADP + H+  (cytosol)
   Genes: k141_125_87

18. DTTP uridine 5'-phosphotransferase
   DTTP + Uridine -> DTDP + UMP + H+  (cytosol)
   Genes: k141_206_184

19. DUTP cytidine 5'-phosphotransferase
   Cytidine + DUTP -> CMP + DUDP + H+  (cytosol)
   Genes: k141_206_184

20. DUTP diphosphatase
   DUTP + H2O -> DUMP + Diphosphate + H+  (cytosol)
   Genes: k141_94_17

21. 5'-nucleotidase (dUMP)
   DUMP + H2O -> Deoxyuridine + Phosphate  (cytosol)
   Genes: k141_128_111

22. Deoxyuridine phosphorylase
   Deoxyuridine + Phosphate <-> 2-Deoxy-D-ribose 1-phosphate + Uracil  (cytosol)
   Genes: k141_186_93 or k141_186_95

23. Purine-nucleoside phosphorylase (Deoxyadenosine)
   Deoxyadenosine + Phosphate <-> 2-Deoxy-D-ribose 1-phosphate + Adenine  (cytosol)
   Genes: k141_186_95

24. Purine-nucleoside phosphorylase (Deoxyguanosine)
   Deoxyguanosine + Phosphate <-> 2-Deoxy-D-ribose 1-phosphate + Guanine  (cytosol)
   Genes: k141_186_95

25. Purine-nucleoside phosphorylase (Deoxyinosine)
   Deoxyinosine + Phosphate <-> 2-Deoxy-D-ribose 1-phosphate + Hypoxanthine  (cytosol)
   Genes: k141_186_95

26. Purine-nucleoside phosphorylase (Inosine)
   Inosine + Phosphate <-> Hypoxanthine + Alpha-D-Ribose 1-phosphate  (cytosol)
   Genes: k141_186_95

27. Purine-nucleoside phosphorylase (Adenosine)
   Adenosine + Phosphate <-> Adenine + Alpha-D-Ribose 1-phosphate  (cytosol)
   Genes: k141_186_95

28. Purine-nucleoside phosphorylase (Xanthosine)
   Phosphate + Xanthosine <-> Alpha-D-Ribose 1-phosphate + Xanthine  (cytosol)
   Genes: k141_186_95

29. Pyrimidine-nucleoside phosphorylase (cytosine)
   Cytidine + Phosphate <-> Cytosine + Alpha-D-Ribose 1-phosphate  (cytosol)
   Genes: k141_186_93

30. DUTP uridine 5'-phosphotransferase
   DUTP + Uridine -> DUDP + UMP + H+  (cytosol)
   Genes: k141_206_184

31. Glutamyl-tRNA synthetase
   ATP + L-Glutamate + TRNA (Glu) -> AMP + L-Glutamyl-tRNA(Glu) + Diphosphate  (cytosol)
   Genes: k141_160_93

32. 5-Methylcytosine aminohydrolase, EC 3.5.4.1
   5-Methylcytosine + H2O + H+ -> Ammonium + Thymine  (cytosol)
   Genes: k141_120_56 or k141_2_111

33. Nucleoside triphosphate pyrophosphorylase (ditp)
   DITP(4-) + H2O -> DIMP C10H12N4O7P + Diphosphate + H+  (cytosol)
   Genes: k141_202_24

34. Nucleoside triphosphate pyrophosphorylase (xtp)
   H2O + XTP -> Diphosphate + Xanthosine 5'-phosphate + H+  (cytosol)
   Genes: k141_202_24

35. Nucleoside triphosphate pyrophosphorylase (dgtp)
   DGTP + H2O -> DGMP + Diphosphate + H+  (cytosol)
   Genes: k141_202_24

36. Nucleoside triphosphate pyrophosphorylase (gtp)
   GTP + H2O -> GMP + Diphosphate + H+  (cytosol)
   Genes: k141_202_24

37. Nucleoside triphosphate pyrophosphorylase (utp)
   H2O + UTP -> Diphosphate + UMP + H+  (cytosol)
   Genes: k141_202_24

38. Nucleoside triphosphate pyrophosphorylase (itp)
   H2O + ITP -> IMP + Diphosphate + H+  (cytosol)
   Genes: k141_202_24

39. Purine-nucleoside phosphorylase (Guanosine)
   Guanosine + Phosphate -> Guanine + Alpha-D-Ribose 1-phosphate  (cytosol)
   Genes: k141_186_95

40. Pyrimidine-nucleoside phosphorylase (uracil)
   Phosphate + Uridine -> Alpha-D-Ribose 1-phosphate + Uracil  (cytosol)
   Genes: k141_186_93

41. UTP cytidine 5'-phosphotransferase
   Cytidine + UTP -> CMP + UDP + H+  (cytosol)
   Genes: k141_206_184

42. DCTP uridine 5'-phosphotransferase
   DCTP + Uridine -> DCDP + UMP + H+  (cytosol)
   Genes: k141_206_184

43. UTP uridine 5'-phosphotransferase
   Uridine + UTP -> UDP + UMP + H+  (cytosol)
   Genes: k141_206_184

44. Uridine kinase (ATP:Uridine)
   ATP + Uridine -> ADP + UMP + H+  (cytosol)
   Genes: k141_206_184

45. Uridine kinase (GTP:Uridine)
   GTP + Uridine -> GDP + UMP + H+  (cytosol)
   Genes: k141_206_184

46. Uridine kinase (ITP:Uridine)
   ITP + Uridine -> IDP + UMP + H+  (cytosol)
   Genes: k141_206_184

47. ITP cytidine 5'-phosphotransferase
   Cytidine + ITP -> CMP + IDP + H+  (cytosol)
   Genes: k141_140_24